Pyrimidine metabolism in Rothia mucilaginosa ATCC 25296
Subsystem of 553201.3 (emmamglass/ProbioticsAndWomensHealth), a genome-scale metabolic model of Rothia mucilaginosa ATCC 25296. It holds 54 reactions and 43 genes.
The model file names no subsystems; reactions are grouped by the subsystem or pathway that their identifiers have in BiGG, VMH, KEGG or MetaCyc, so a group may be only a fragment of its pathway.
Identifiers like rmu:RMDY18_09940 are KEGG genes, often of other species, which seem to stand in for this genome's matching genes.

1. CARBPSYN-RXN (rxn38060_c), EC 6.3.5.5
   L-Glutamine + H2CO3 + H2O + 2 ATP → L-Glutamate + Carbamoylphosphate + 2 ADP + Phosphate + 2 H+  (cytosol)
   Genes: rmu:RMDY18_09940 or haxi:HAALTHF_04080n or fsy:FsymDg_3316 or rmu:RMDY18_09930

2. ASPCARBTRANS-RXN (rxn35448_c), EC 2.1.3.2
   L-Aspartate + Carbamoylphosphate → Phosphate + H+ + N-Carbamoyl-L-aspartate  (cytosol)
   Genes: rmu:RMDY18_09880

3. Dihydroorotase (rxn35449_c), EC 3.5.2.3
   N-Carbamoyl-L-aspartate + H+ ⇌ S-Dihydroorotate + H2O  (cytosol)
   Genes: rmu:RMDY18_09900

4. (S)-dihydroorotate:quinone oxidoreductase (rxn31423_c), EC 1.3.5.2
   Chinone + S-Dihydroorotate ⇌ Orotate + Quinol  (cytosol)
   Genes: rmu:RMDY18_10590

5. OPRT (rxn38243_c), EC 2.4.2.10
   Orotidylic acid + PPi + H+ ⇌ Orotate + PRPP  (cytosol)
   Genes: cma:Cmaq_0565 or rmu:RMDY18_00750

6. UMP diphosphorylase (rxn29942_c), EC 2.4.2.9
   Uracil + PRPP → PPi + H+ + UMP  (cytosol)
   Genes: rmu:RMDY18_09870 or rmu:RMDY18_01950

7. Rxnqt-4150 (rxn31059_c), EC 3.1.3.5
   UMP + H2O → Uridine + Phosphate  (cytosol)
   Genes: toc:Toce_1667 or rter:IDM49_10955 or brr:C1N80_05030 or brz:CFK38_04830 or brz:CFK38_04840 or brz:CFK38_04845 or bana:BARAN1_0251

8. ITP:uridine 5'-phosphotransferase (rxn00715_c), EC 2.7.1.48
   ITP + Uridine ⇌ H+ + IDP + UMP  (cytosol)
   Genes: dva:DAD186_15460

9. ITP:cytidine 5'-phosphotransferase (rxn00707_c), EC 2.7.1.48
   ITP + Cytidine ⇌ CMP + H+ + IDP  (cytosol)
   Genes: dva:DAD186_15460

10. Ump Kinase (rxn32095_c), EC 2.7.4.14, 2.7.4.22, 2.7.4.4
   ATP + H+ + UMP ⇌ UDP + ADP  (cytosol)
   Genes: rmu:RMDY18_14970 or rmu:RMDY18_13950

11. dUTP:uridine 5'-phosphotransferase (rxn01679_c), EC 2.7.1.48
   Uridine + dUTP ⇌ H+ + UMP + dUDP  (cytosol)
   Genes: dva:DAD186_15460

12. dGTP:uridine 5'-phosphotransferase (rxn01370_c), EC 2.7.1.48
   dGTP + Uridine ⇌ H+ + UMP + dGDP  (cytosol)
   Genes: dva:DAD186_15460

13. GTP:uridine 5'-phosphotransferase (rxn38833_c), EC 2.7.1.48
   GTP + Uridine ⇌ GDP + H+ + UMP  (cytosol)
   Genes: dva:DAD186_15460

14. UTP:uridine 5'-phosphotransferase (rxn00712_c), EC 2.7.1.48
   UTP + Uridine ⇌ UDP + H+ + UMP  (cytosol)
   Genes: dva:DAD186_15460

15. dCTP:uridine 5'-phosphotransferase (rxn01674_c), EC 2.7.1.48
   Uridine + dCTP ⇌ H+ + UMP + dCDP  (cytosol)
   Genes: dva:DAD186_15460

16. dTTP:uridine 5'-phosphotransferase (rxn01516_c), EC 2.7.1.48
   Uridine + TTP ⇌ H+ + UMP + dTDP  (cytosol)
   Genes: dva:DAD186_15460

17. ATP:uridine 5'-phosphotransferase (rxn38831_c), EC 2.7.1.48
   ATP + Uridine ⇌ ADP + H+ + UMP  (cytosol)
   Genes: dva:DAD186_15460

18. dATP:uridine 5'-phosphotransferase (rxn01129_c), EC 2.7.1.48
   dATP + Uridine ⇌ H+ + UMP + dADP  (cytosol)
   Genes: dva:DAD186_15460

19. dATP:cytidine 5'-phosphotransferase (rxn01128_c), EC 2.7.1.48
   dATP + Cytidine ⇌ CMP + H+ + dADP  (cytosol)
   Genes: dva:DAD186_15460

20. dTTP:cytidine 5'-phosphotransferase (rxn01515_c), EC 2.7.1.48
   TTP + Cytidine ⇌ dTDP + CMP + H+  (cytosol)
   Genes: dva:DAD186_15460

21. Thymidylate Kinase (rxn33672_c), EC 2.7.4.12, 2.7.4.13, 2.7.4.9
   ATP + H+ + dTMP ⇌ ADP + dTDP  (cytosol)
   Genes: rmu:RMDY18_17370

22. Cytidylate Kinase (rxn28376_c), EC 2.7.4.14, 2.7.4.25
   ATP + H+ + dCMP ⇌ dCDP + ADP  (cytosol)
   Genes: rmu:RMDY18_13950

23. 2'-Deoxycytidine diphosphate:oxidized-thioredoxin 2'-oxidoreductase (rxn30430_c), EC 1.17.4.1
   CDP + trdrd ⇌ H2O + dCDP + trdox  (cytosol)
   Genes: rmu:RMDY18_09160 or rmu:RMDY18_09180 or jpo:G7058_09485

24. dCTP:cytidine 5'-phosphotransferase (rxn01705_c), EC 2.7.1.48
   dCTP + Cytidine ⇌ CMP + H+ + dCDP  (cytosol)
   Genes: dva:DAD186_15460

25. Thioredoxin Reductase (Nadph) (rxn32758_c), EC 1.6.4.5, 1.8.1.9
   trdox + NADPH + H+ ⇌ trdrd + NADP  (cytosol)
   Genes: req:REQ_25220 or rmu:RMDY18_19820 or msal:DSM43276_02439

26. 2'-Deoxyuridine 5'-diphosphate:oxidized-thioredoxin (rxn30431_c), EC 1.17.4.1
   UDP + trdrd ⇌ dUDP + H2O + trdox  (cytosol)
   Genes: rmu:RMDY18_09160 or rmu:RMDY18_09180 or jpo:G7058_09485

27. dUTP:cytidine 5'-phosphotransferase (rxn01706_c), EC 2.7.1.48
   dUTP + Cytidine ⇌ CMP + H+ + dUDP  (cytosol)
   Genes: dva:DAD186_15460

28. ATP:dUMP phosphotransferase (rxn30447_c), EC 2.7.4.4, 2.7.4.9
   ATP + H+ + dUMP ⇌ ADP + dUDP  (cytosol)
   Genes: rmu:RMDY18_17370

29. dGTP:cytidine 5'-phosphotransferase (rxn01510_c), EC 2.7.1.48
   dGTP + Cytidine ⇌ CMP + H+ + dGDP  (cytosol)
   Genes: dva:DAD186_15460

30. 5'-Nucleotidase (Dcmp) (rxn29952_c), EC 3.1.3.-, 3.1.3.5
   dCMP + H2O → Deoxycytidine + Phosphate  (cytosol)
   Genes: toc:Toce_1667 or rter:IDM49_10955 or brr:C1N80_05030 or brz:CFK38_04830 or brz:CFK38_04840 or brz:CFK38_04845 or bana:BARAN1_0251

31. 2',3'-Cyclic UMP 3'-nucleotidohydrolase (rxn19341_c), EC 3.1.4.16
   2',3'-Cyclic UMP + H2O ⇌ 3'-UMP + H+  (cytosol)
   Genes: toc:Toce_1667

32. 3'-nucleotidase (3'-UMP) (rxn17767_c), EC 3.1.3.6
   H2O + 3'-UMP → Phosphate + Uridine  (cytosol)
   Genes: toc:Toce_1667

33. Cytidine-5'-Monophosphate Phosphohydrolase (rxn32982_c), EC 3.1.3.5, 3.1.3.91
   CMP + H2O → Cytidine + Phosphate  (cytosol)
   Genes: toc:Toce_1667 or rter:IDM49_10955 or brr:C1N80_05030 or brz:CFK38_04830 or brz:CFK38_04840 or brz:CFK38_04845 or bana:BARAN1_0251

34. UTP:cytidine 5'-phosphotransferase (rxn00368_c), EC 2.7.1.48
   UTP + Cytidine ⇌ UDP + CMP + H+  (cytosol)
   Genes: dva:DAD186_15460

35. ATP:cytidine 5'-phosphotransferase (rxn00365_c), EC 2.7.1.-, 2.7.1.213, 2.7.1.48
   ATP + Cytidine ⇌ ADP + CMP + H+  (cytosol)
   Genes: dva:DAD186_15460

36. GTP:cytidine 5'-phosphotransferase (rxn00369_c), EC 2.7.1.-, 2.7.1.48
   GTP + Cytidine ⇌ GDP + CMP + H+  (cytosol)
   Genes: dva:DAD186_15460

37. 2',3'-Cyclic CMP 3'-nucleotidohydrolase (rxn19340_c), EC 3.1.4.16
   2',3'-Cyclic CMP + H2O ⇌ 3'-CMP + H+  (cytosol)
   Genes: toc:Toce_1667

38. 3'-nucleotidase (3'-cMP) (rxn17766_c), EC 3.1.3.6
   H2O + 3'-CMP → Phosphate + Cytidine  (cytosol)
   Genes: toc:Toce_1667

39. Cytidylate Kinase (rxn27766_c), EC 2.7.4.14, 2.7.4.25
   ATP + CMP + H+ ⇌ CDP + ADP  (cytosol)
   Genes: rmu:RMDY18_13950

40. 3-Hydroxypropionate:Nadp+ Oxidoreductase (rxn16149_c), EC 1.1.1.-, 1.1.1.298
   Hydracrylic acid + NADP ⇌ 3-Oxopropanoate + NADPH + H+  (cytosol)
   Genes: aaqu:D3M96_10365 or rmu:RMDY18_17530

41. 5,6-Dihydrouracil:NAD+ oxidoreductase (rxn00719_c), EC 1.3.1.1
   Hydrouracil + NAD ⇌ NADH + H+ + Uracil  (cytosol)
   Genes: mesp:C1M53_22005

42. 5,6-Dihydrothymine:NAD+ oxidoreductase (rxn01027_c), EC 1.3.1.1
   Dihydrothymine + NAD ⇌ Thymine + NADH + H+  (cytosol)
   Genes: mesp:C1M53_22005

43. P1,P4-Bis(5'-Uridyl)-Tetraphosphate Uridylohydrolase (rxn00714_c), EC 3.6.1.17
   UppppU + H2O → UTP + H+ + UMP  (cytosol)
   Genes: mox:DAMO_2802 or ruk:A4V00_00475

44. CTP synthase (rxn33242_c), EC 6.3.4.2
   H2O + ATP + L-Glutamine + UTP → ADP + Phosphate + L-Glutamate + CTP + 2 H+  (cytosol)
   Genes: rmu:RMDY18_14040 or hhm:BN341_18130

45. CTP aminohydrolase (rxn00407_c), EC 3.5.4.13
   H2O + CTP + H+ ⇌ NH3 + UTP  (cytosol)
   Genes: raj:RA11412_2745

46. Utp:Ammonia Ligase (Adp-Forming) (rxn32058_c), EC 6.3.4.2
   ATP + NH3 + UTP → ADP + Phosphate + CTP + 2 H+  (cytosol)
   Genes: rmu:RMDY18_14040 or hhm:BN341_18130

47. ODCase (rxn38244_c), EC 4.1.1.23
   H+ + Orotidylic acid → CO2 + UMP  (cytosol)
   Genes: rmu:RMDY18_09960

48. Dctp Deaminase (rxn32567_c), EC 3.5.4.13
   H2O + H+ + dCTP ⇌ NH3 + dUTP  (cytosol)
   Genes: raj:RA11412_2745

49. Dutp Pyrophosphatase (rxn32257_c), EC 3.6.1.19, 3.6.1.23
   dUTP + H2O → PPi + 2 H+ + dUMP  (cytosol)
   Genes: rmu:RMDY18_12620 or cst:CLOST_0588 or rmu:RMDY18_12440 or kfv:AS188_07005

50. 5'-Nucleotidase (Dump) (rxn29956_c), EC 3.1.3.5
   dUMP + H2O → Deoxyuridine + Phosphate  (cytosol)
   Genes: toc:Toce_1667 or rter:IDM49_10955 or brr:C1N80_05030 or brz:CFK38_04830 or brz:CFK38_04840 or brz:CFK38_04845 or bana:BARAN1_0251

51. ATP:deoxyuridine 5'-phosphotransferase (rxn01518_c), EC 2.7.1.21
   ATP + Deoxyuridine ⇌ ADP + H+ + dUMP  (cytosol)
   Genes: arh:AHiyo8_10890

52. 5,10-Methylenetetrahydrofolate:dUMP C-methyltransferase (rxn32556_c), EC 2.1.1.45
   5-10-Methylenetetrahydrofolate + dUMP → dTMP + Dihydrofolate  (cytosol)
   Genes: rmu:RMDY18_04120

53. 5'-nucleotidase (dTMP) (rxn29955_c), EC 3.1.3.35, 3.1.3.5
   dTMP + H2O → Thymidine + Phosphate  (cytosol)
   Genes: toc:Toce_1667 or rter:IDM49_10955 or brr:C1N80_05030 or brz:CFK38_04830 or brz:CFK38_04840 or brz:CFK38_04845 or bana:BARAN1_0251

54. ATP:thymidine 5'-phosphotransferase (rxn01143_c), EC 2.7.1.21
   Thymidine + ATP ⇌ dTMP + ADP + H+  (cytosol)
   Genes: arh:AHiyo8_10890

Genes: rmu:RMDY18_09940, haxi:HAALTHF_04080n, fsy:FsymDg_3316, rmu:RMDY18_09930, toc:Toce_1667, rter:IDM49_10955, brr:C1N80_05030, brz:CFK38_04830, brz:CFK38_04840, brz:CFK38_04845, bana:BARAN1_0251, rmu:RMDY18_09870, rmu:RMDY18_01950, rmu:RMDY18_14970, rmu:RMDY18_13950, aaqu:D3M96_10365, rmu:RMDY18_17530, mesp:C1M53_22005, cma:Cmaq_0565, rmu:RMDY18_00750, rmu:RMDY18_12620, cst:CLOST_0588, rmu:RMDY18_12440, kfv:AS188_07005, req:REQ_25220, rmu:RMDY18_19820, msal:DSM43276_02439, rmu:RMDY18_09900, rmu:RMDY18_09160, rmu:RMDY18_09180, jpo:G7058_09485, rmu:RMDY18_10590, arh:AHiyo8_10890, rmu:RMDY18_14040, hhm:BN341_18130, mox:DAMO_2802, ruk:A4V00_00475, rmu:RMDY18_09960, dva:DAD186_15460, rmu:RMDY18_17370, rmu:RMDY18_09880, rmu:RMDY18_04120, raj:RA11412_2745